Pathway: Microbial metabolism in diverse environments - Bradyrhizobium vignae (part 1 of 3)
KEGG pathway bvz01120
Organism: Bradyrhizobium vignae (Prokaryotes > Bacteria > Alphaproteobacteria > Bradyrhizobium)
The steps and any description are KEGG's general ones. This genome's genes are matched to them by orthology.
Class: Pathway map

Reductive pentose phosphate cycle (Calvin cycle) (module M00165, complete in this genome):
(1) CO2 + D-Ribulose 1,5-bisphosphate <=> 3-Phospho-D-glycerate. D-Ribulose 1,5-bisphosphate + CO2 + H2O <=> 2 3-Phospho-D-glycerate (R00024, EC 4.1.1.39). Catalysed by ribulose-bisphosphate carboxylase large chain: cbbL (BRAD3257_6452); ribulose-bisphosphate carboxylase small chain: cbbS (BRAD3257_6451).
(2) 3-Phospho-D-glycerate <=> 3-Phospho-D-glyceroyl phosphate. ATP + 3-Phospho-D-glycerate <=> ADP + 3-Phospho-D-glyceroyl phosphate (R01512, EC 2.7.2.3). Catalysed by phosphoglycerate kinase: pgk (BRAD3257_8113).
(3) 3-Phospho-D-glyceroyl phosphate <=> D-Glyceraldehyde 3-phosphate. D-Glyceraldehyde 3-phosphate + Orthophosphate + NAD+ <=> 3-Phospho-D-glyceroyl phosphate + NADH + H+ (R01061, EC 1.2.1.12). Catalysed by glyceraldehyde 3-phosphate dehydrogenase (phosphorylating): epd (BRAD3257_8112).
(4) D-Glyceraldehyde 3-phosphate <=> Glycerone phosphate (R01015, EC 5.3.1.1). Catalysed by triosephosphate isomerase (TIM): tpiA (BRAD3257_4237).
(5) D-Glyceraldehyde 3-phosphate + Glycerone phosphate <=> D-Fructose 1,6-bisphosphate. D-Fructose 1,6-bisphosphate <=> Glycerone phosphate + D-Glyceraldehyde 3-phosphate (R01068, EC 4.1.2.13). Catalysed by fructose 1,6-bisphosphate aldolase/phosphatase: BRAD3257_5863; fructose-bisphosphate aldolase, class I: BRAD3257_8115; fructose-bisphosphate aldolase, class II: cfxB (BRAD3257_6453), fda (BRAD3257_8114).
(6) D-Fructose 1,6-bisphosphate <=> D-Fructose 6-phosphate. D-Fructose 1,6-bisphosphate + H2O <=> D-Fructose 6-phosphate + Orthophosphate (R00762, EC 3.1.3.11). Catalysed by fructose 1,6-bisphosphate aldolase/phosphatase: BRAD3257_5863; fructose-1,6-bisphosphatase I: fbp (BRAD3257_6456); fructose-1,6-bisphosphatase II / sedoheptulose-1,7-bisphosphatase: glpX (BRAD3257_4670).
(7) D-Fructose 6-phosphate + D-Glyceraldehyde 3-phosphate <=> D-Erythrose 4-phosphate + D-Xylulose 5-phosphate (R01067, EC 2.2.1.1). Catalysed by transketolase: BRAD3257_2399, BRAD3257_5626, BRAD3257_5627, tklB (BRAD3257_6454), cbbT (BRAD3257_8111).
(8) D-Erythrose 4-phosphate + Glycerone phosphate <=> Sedoheptulose 1,7-bisphosphate. Sedoheptulose 1,7-bisphosphate <=> Glycerone phosphate + D-Erythrose 4-phosphate (R01829, EC 4.1.2.13). Catalysed by fructose-bisphosphate aldolase, class I: BRAD3257_8115; fructose-bisphosphate aldolase, class II: cfxB, fda.
(9) From the product of step 7: D-Erythrose 4-phosphate + D-Fructose 6-phosphate <=> Sedoheptulose 7-phosphate + D-Glyceraldehyde 3-phosphate. Sedoheptulose 7-phosphate + D-Glyceraldehyde 3-phosphate <=> D-Erythrose 4-phosphate + D-Fructose 6-phosphate (R08575, EC 2.2.1.2). Catalysed by transaldolase / glucose-6-phosphate isomerase: BRAD3257_2497.
(10) From the product of step 8: Sedoheptulose 1,7-bisphosphate <=> Sedoheptulose 7-phosphate. Sedoheptulose 1,7-bisphosphate + H2O <=> Sedoheptulose 7-phosphate + Orthophosphate (R01845, EC 3.1.3.11, 3.1.3.37). Catalysed by fructose-1,6-bisphosphatase II / sedoheptulose-1,7-bisphosphatase: glpX.
(11) Sedoheptulose 7-phosphate + D-Glyceraldehyde 3-phosphate <=> D-Ribose 5-phosphate + D-Xylulose 5-phosphate (R01641, EC 2.2.1.1). Catalysed by transketolase: BRAD3257_2399, BRAD3257_5626, BRAD3257_5627, tklB, cbbT.
(12) D-Ribose 5-phosphate <=> D-Ribulose 5-phosphate (R01056, EC 5.3.1.6). Catalysed by ribose 5-phosphate isomerase A: rpiA (BRAD3257_5277).
(13) From the product of step 11: D-Xylulose 5-phosphate <=> D-Ribulose 5-phosphate. D-Ribulose 5-phosphate <=> D-Xylulose 5-phosphate (R01529, EC 5.1.3.1). Catalysed by ribulose-phosphate 3-epimerase: cbbE (BRAD3257_3426), rpe (BRAD3257_6449).
(14) D-Ribulose 5-phosphate <=> D-Ribulose 1,5-bisphosphate. ATP + D-Ribulose 5-phosphate <=> ADP + D-Ribulose 1,5-bisphosphate (R01523, EC 2.7.1.19). Catalysed by phosphoribulokinase: prkB (BRAD3257_6455).

Pentose phosphate pathway (Pentose phosphate cycle) (module M00004, complete in this genome):
(1) beta-D-Glucose 6-phosphate <=> D-Glucono-1,5-lactone 6-phosphate. beta-D-Glucose 6-phosphate + NADP+ <=> D-Glucono-1,5-lactone 6-phosphate + NADPH + H+ (R02736, EC 1.1.1.363, 1.1.1.49). Catalysed by glucose-6-phosphate 1-dehydrogenase: zwf (BRAD3257_2495). Alternatively: beta-D-Glucose 6-phosphate + NAD+ <=> D-Glucono-1,5-lactone 6-phosphate + NADH + H+ (R10907, EC 1.1.1.363). Catalysed by glucose-6-phosphate 1-dehydrogenase: zwf.
(2) D-Glucono-1,5-lactone 6-phosphate <=> 6-Phospho-D-gluconate. D-Glucono-1,5-lactone 6-phosphate + H2O <=> 6-Phospho-D-gluconate (R02035, EC 3.1.1.31). Catalysed by 6-phosphogluconolactonase: BRAD3257_2494; 6-phosphogluconolactonase: pgl (BRAD3257_0468).
(3) 6-Phospho-D-gluconate <=> D-Ribulose 5-phosphate. 6-Phospho-D-gluconate + NADP+ <=> D-Ribulose 5-phosphate + CO2 + NADPH + H+ (R01528, EC 1.1.1.44). Catalysed by 6-phosphogluconate dehydrogenase: yqeC (BRAD3257_2496). Alternatively: 6-Phospho-D-gluconate + NAD+ <=> D-Ribulose 5-phosphate + CO2 + NADH + H+ (R10221, EC 1.1.1.343). Catalysed by 6-phosphogluconate dehydrogenase: yqeC.
(4) D-Ribulose 5-phosphate <=> D-Xylulose 5-phosphate. Reaction R01529 (cbbE, rpe), as in step 13 of module M00165.
(5) From the product of step 3: D-Ribulose 5-phosphate <=> D-Ribose 5-phosphate. Reaction R01056 (rpiA), as in step 12 of module M00165.
(6) D-Ribose 5-phosphate + D-Xylulose 5-phosphate <=> Sedoheptulose 7-phosphate + D-Glyceraldehyde 3-phosphate. Reaction R01641 (BRAD3257_2399, BRAD3257_5626, BRAD3257_5627, tklB, cbbT), as in step 11 of module M00165.
(7) Sedoheptulose 7-phosphate + D-Glyceraldehyde 3-phosphate <=> D-Erythrose 4-phosphate + D-Fructose 6-phosphate. Reaction R08575 (BRAD3257_2497), as in step 9 of module M00165.
(8) D-Erythrose 4-phosphate + D-Xylulose 5-phosphate <=> D-Fructose 6-phosphate + D-Glyceraldehyde 3-phosphate. Reaction R01067 (BRAD3257_2399, BRAD3257_5626, BRAD3257_5627, tklB, cbbT), as in step 7 of module M00165.
(9) D-Fructose 6-phosphate <=> alpha-D-Glucose 6-phosphate. alpha-D-Glucose 6-phosphate <=> D-Fructose 6-phosphate (R13199, EC 5.3.1.9). Catalysed by transaldolase / glucose-6-phosphate isomerase: BRAD3257_2497.
(10) alpha-D-Glucose 6-phosphate <=> beta-D-Glucose 6-phosphate (R02739, EC 5.3.1.9). Catalysed by transaldolase / glucose-6-phosphate isomerase: BRAD3257_2497.

Assimilatory sulfate reduction, sulfate => H2S (module M00176, complete in this genome):
(1) Sulfate <=> Adenylyl sulfate. ATP + Sulfate <=> Diphosphate + Adenylyl sulfate (R00529, EC 2.7.7.4). Catalysed by bifunctional enzyme CysN/CysC: BRAD3257_8162; sulfate adenylyltransferase subunit 2: cysD (BRAD3257_8161).
(2) Adenylyl sulfate <=> 3'-Phosphoadenylyl sulfate. ATP + Adenylyl sulfate <=> ADP + 3'-Phosphoadenylyl sulfate (R00509, EC 2.7.1.25). Catalysed by bifunctional enzyme CysN/CysC: BRAD3257_8162.
(3) 3'-Phosphoadenylyl sulfate <=> Sulfite. Thioredoxin + 3'-Phosphoadenylyl sulfate <=> Thioredoxin disulfide + Sulfite + Adenosine 3',5'-bisphosphate (R02021, EC 1.8.4.8). Catalysed by phosphoadenosine phosphosulfate reductase: cysH (BRAD3257_8156).
(4) Sulfite <=> Hydrogen sulfide. Hydrogen sulfide + 3 NADP+ + 3 H2O <=> Sulfite + 3 NADPH + 3 H+ (R00858, EC 1.8.1.2). Catalysed by sulfite reductase (NADPH) flavoprotein alpha-component: BRAD3257_4444; sulfite reductase (NADPH) hemoprotein beta-component: BRAD3257_8158.

Assimilatory nitrate reduction, nitrate => ammonia (module M00531, complete in this genome):
(1) Nitrate <=> Nitrite. Nitrite + Acceptor + H2O <=> Nitrate + Reduced acceptor (R00798, EC 1.7.99.-). Catalysed by assimilatory nitrate reductase catalytic subunit: nasA (BRAD3257_5899).
(2) Nitrite <=> Ammonia. Ammonia + 2 H2O + 6 Oxidized ferredoxin <=> Nitrite + 6 Reduced ferredoxin + 6 H+ (R00790, EC 1.7.7.1). Catalysed by ferredoxin-nitrite reductase: BRAD3257_4443. Alternatively: Ammonia + 3 NAD+ + 2 H2O <=> Nitrite + 3 NADH + 3 H+ (R00787, EC 1.7.1.4). Catalysed by nitrite reductase [NAD(P)H] large subunit: BRAD3257_5900. Alternatively: Ammonia + 3 NADP+ + 2 H2O <=> Nitrite + 3 NADPH + 3 H+ (R00789, EC 1.7.1.4). Catalysed by nitrite reductase [NAD(P)H] large subunit: BRAD3257_5900.

Catechol ortho-cleavage, catechol => 3-oxoadipate (module M00568, complete in this genome):
(1) Catechol <=> cis,cis-Muconate. Catechol + Oxygen <=> cis,cis-Muconate (R00817, EC 1.13.11.1). Catalysed by catechol 1,2-dioxygenase: BRAD3257_2207, BRAD3257_8807.
(2) cis,cis-Muconate <=> (S)-5-Oxo-2,5-dihydrofuran-2-acetate (R06989, EC 5.5.1.1). Catalysed by muconate cycloisomerase: catB (BRAD3257_2206), BRAD3257_8554.
(3) (S)-5-Oxo-2,5-dihydrofuran-2-acetate <=> 2-Oxo-2,3-dihydrofuran-5-acetate (R06990, EC 5.3.3.4). Catalysed by muconolactone D-isomerase: catC (BRAD3257_2211).
(4) 2-Oxo-2,3-dihydrofuran-5-acetate <=> 3-Oxoadipate. 2-Oxo-2,3-dihydrofuran-5-acetate + H2O <=> 3-Oxoadipate (R02991, EC 3.1.1.24). Catalysed by 3-oxoadipate enol-lactonase: BRAD3257_0916, BRAD3257_1780, BRAD3257_1809, BRAD3257_2349, BRAD3257_3046, catD (BRAD3257_3440).

Phosphate acetyltransferase-acetate kinase pathway, acetyl-CoA => acetate (module M00579, complete in this genome):
(1) Acetyl-CoA <=> Acetyl phosphate. Acetyl-CoA + Orthophosphate <=> CoA + Acetyl phosphate (R00230, EC 2.3.1.8). Catalysed by phosphate acetyltransferase: pta (BRAD3257_2345).
(2) Acetyl phosphate <=> Acetate. ATP + Acetate <=> ADP + Acetyl phosphate (R00315, EC 2.7.2.1). Catalysed by acetate kinase: ackA (BRAD3257_2346), ackA (BRAD3257_6534).

CAM (Crassulacean acid metabolism), dark (module M00168, complete in this genome):
(1) Phosphoenolpyruvate + CO2 <=> Oxaloacetate. Orthophosphate + Oxaloacetate <=> H2O + Phosphoenolpyruvate + CO2 (R00345, EC 4.1.1.31). Catalysed by phosphoenolpyruvate carboxylase: ppc (BRAD3257_5745).
(2) Oxaloacetate <=> (S)-Malate. (S)-Malate + NAD+ <=> Oxaloacetate + NADH + H+ (R00342, EC 1.1.1.37). Catalysed by malate dehydrogenase: mdh (BRAD3257_0390).

CAM (Crassulacean acid metabolism), light (module M00169, complete in this genome):
(1) (S)-Malate <=> Pyruvate + CO2. (S)-Malate + NADP+ <=> Pyruvate + CO2 + NADPH + H+ (R00216, EC 1.1.1.40). Catalysed by malate dehydrogenase (oxaloacetate-decarboxylating)(NADP+): BRAD3257_2762, maeB (BRAD3257_4864).
(2) Pyruvate <=> Phosphoenolpyruvate. ATP + Pyruvate + Orthophosphate <=> AMP + Phosphoenolpyruvate + Diphosphate (R00206, EC 2.7.9.1). Catalysed by pyruvate, orthophosphate dikinase: ppdK (BRAD3257_6508).

Reductive citrate cycle (Arnon-Buchanan cycle) (module M00173, partly present):
(1) Acetyl-CoA <=> Pyruvate. 2 Reduced ferredoxin + Acetyl-CoA + CO2 + 2 H+ <=> 2 Oxidized ferredoxin + Pyruvate + CoA (R01196, EC 1.2.7.11). Catalysed by 2-oxoglutarate/2-oxoacid ferredoxin oxidoreductase subunit alpha: BRAD3257_2512; 2-oxoglutarate/2-oxoacid ferredoxin oxidoreductase subunit beta: BRAD3257_2511.
(2) Pyruvate <=> Phosphoenolpyruvate. Reaction R00206 (ppdK), as in step 2 of module M00169.
(3) Phosphoenolpyruvate <=> Oxaloacetate. Reaction R00345 (ppc), as in step 1 of module M00168.
(4) Oxaloacetate <=> (S)-Malate. Reaction R00342 (mdh), as in step 2 of module M00168.
(5) (S)-Malate <=> Fumarate. (S)-Malate <=> Fumarate + H2O (R01082, EC 4.2.1.2). Catalysed by fumarate hydratase, class I: fumA (BRAD3257_3318); fumarate hydratase, class II: fumC (BRAD3257_2719).
(6) Fumarate <=> Succinate. Quinone + Succinate <=> Hydroquinone + Fumarate (R02164, EC 1.3.5.1). Catalysed by succinate dehydrogenase flavoprotein subunit: sdhA (BRAD3257_0330); succinate dehydrogenase iron-sulfur subunit: sdhB (BRAD3257_0329), sdhB (BRAD3257_6320); succinate dehydrogenase cytochrome b subunit: sdhC (BRAD3257_0332); succinate dehydrogenase membrane anchor subunit: BRAD3257_0331.
(7) Succinate <=> Succinyl-CoA. ATP + Succinate + CoA <=> ADP + Orthophosphate + Succinyl-CoA (R00405, EC 6.2.1.5). Catalysed by succinyl-CoA synthetase alpha subunit: sucD (BRAD3257_0393); succinyl-CoA synthetase beta subunit: sucC (BRAD3257_0391).
(8) Succinyl-CoA <=> 2-Oxoglutarate. 2 Reduced ferredoxin + Succinyl-CoA + CO2 + 2 H+ <=> 2 Oxidized ferredoxin + 2-Oxoglutarate + CoA (R01197, EC 1.2.7.11, 1.2.7.3). Catalysed by 2-oxoglutarate/2-oxoacid ferredoxin oxidoreductase subunit alpha: BRAD3257_2512; 2-oxoglutarate/2-oxoacid ferredoxin oxidoreductase subunit beta: BRAD3257_2511.
(9) 2-Oxoglutarate <=> Isocitrate. Isocitrate + NADP+ <=> 2-Oxoglutarate + CO2 + NADPH + H+ (R00267, EC 1.1.1.42). Catalysed by isocitrate dehydrogenase: icd (BRAD3257_3361).
(10) Isocitrate <=> cis-Aconitate. Isocitrate <=> cis-Aconitate + H2O (R01900, EC 4.2.1.3). Catalysed by aconitate hydratase: acnA (BRAD3257_0378).
(11) cis-Aconitate <=> Citrate. Citrate <=> cis-Aconitate + H2O (R01325, EC 4.2.1.3). Catalysed by aconitate hydratase: acnA.
(12) Citrate <=> (3S)-Citryl-CoA. Reaction R01322. No gene is listed for this step.
(13) (3S)-Citryl-CoA <=> Oxaloacetate + Acetyl-CoA. Reaction R00354. No gene is listed for this step.

Ethylmalonyl pathway (module M00373, partly present):
(1) Acetyl-CoA <=> Acetoacetyl-CoA. 2 Acetyl-CoA <=> CoA + Acetoacetyl-CoA (R00238, EC 2.3.1.9). Catalysed by acetyl-CoA C-acetyltransferase: atoB (BRAD3257_0550), fadA (BRAD3257_0766), BRAD3257_0953, fadA (BRAD3257_1256), phbA (BRAD3257_1844), fadA (BRAD3257_1859), fadA (BRAD3257_2971), BRAD3257_3755, phbA (BRAD3257_5105), BRAD3257_5124, BRAD3257_5767, BRAD3257_6632, fadA (BRAD3257_6730), fadA (BRAD3257_7385), fadA (BRAD3257_8237).
(2) Acetoacetyl-CoA <=> (R)-3-Hydroxybutanoyl-CoA. (R)-3-Hydroxybutanoyl-CoA + NADP+ <=> Acetoacetyl-CoA + NADPH + H+ (R01977, EC 1.1.1.36). Catalysed by acetoacetyl-CoA reductase: phbB (BRAD3257_0551).
(3) (R)-3-Hydroxybutanoyl-CoA <=> Crotonoyl-CoA. (R)-3-Hydroxybutanoyl-CoA <=> Crotonoyl-CoA + H2O (R03027, EC 4.2.1.55). Catalysed by 3-hydroxybutyryl-CoA dehydratase: fused aldehyde dehydrogenase (BRAD3257_2223), BRAD3257_5053, BRAD3257_5054.
(4) Crotonoyl-CoA <=> (2S)-Ethylmalonyl-CoA. (2S)-Ethylmalonyl-CoA + NADP+ <=> Crotonoyl-CoA + CO2 + NADPH + H+ (R09291, EC 1.3.1.85). Catalysed by crotonyl-CoA carboxylase/reductase: ccr (BRAD3257_7532).
(5) (2S)-Ethylmalonyl-CoA <=> (2R)-Ethylmalonyl-CoA (R09979, EC 5.1.99.1). Catalysed by methylmalonyl-CoA/ethylmalonyl-CoA epimerase: BRAD3257_4137.
(6) (2R)-Ethylmalonyl-CoA <=> (2S)-Methylsuccinyl-CoA. Reaction R09292. No gene is listed for this step.
(7) (2S)-Methylsuccinyl-CoA <=> 2-Methylfumaryl-CoA. Reaction R09293. No gene is listed for this step.
(8) 2-Methylfumaryl-CoA <=> L-erythro-3-Methylmalyl-CoA. Reaction R05076. No gene is listed for this step.
(9) L-erythro-3-Methylmalyl-CoA <=> Propanoyl-CoA + Glyoxylate. Reaction R00934. No gene is listed for this step.
(10) Glyoxylate <=> L-Malyl-CoA. Reaction R00473. No gene is listed for this step.
(11) L-Malyl-CoA <=> (S)-Malate. Reaction R10612. No gene is listed for this step.
(12) From the product of step 9: Propanoyl-CoA <=> (S)-Methylmalonyl-CoA. ATP + Propanoyl-CoA + HCO3- <=> ADP + Orthophosphate + (S)-Methylmalonyl-CoA (R01859, EC 6.4.1.3). Catalysed by propionyl-CoA carboxylase alpha subunit: BRAD3257_3820; propionyl-CoA carboxylase beta subunit: pccB (BRAD3257_3736).
(13) (S)-Methylmalonyl-CoA <=> (R)-Methylmalonyl-CoA. (R)-Methylmalonyl-CoA <=> (S)-Methylmalonyl-CoA (R02765, EC 5.1.99.1). Catalysed by methylmalonyl-CoA/ethylmalonyl-CoA epimerase: BRAD3257_4137.
(14) (R)-Methylmalonyl-CoA <=> Succinyl-CoA (R00833, EC 5.4.99.2). Catalysed by methylmalonyl-CoA mutase: mutA (BRAD3257_5652), yliK (BRAD3257_5654).

Formaldehyde assimilation, serine pathway (module M00346, partly present):
(1) Glycine <=> L-Serine. 5,10-Methylenetetrahydrofolate + Glycine + H2O <=> Tetrahydrofolate + L-Serine (R00945, EC 2.1.2.1). Catalysed by glycine hydroxymethyltransferase: glyA (BRAD3257_4019).
(2) L-Serine <=> Hydroxypyruvate. L-Serine + Glyoxylate <=> Hydroxypyruvate + Glycine (R00588, EC 2.6.1.45). Catalysed by alanine-glyoxylate transaminase / serine-glyoxylate transaminase / serine-pyruvate transaminase: sgaA (BRAD3257_0460), sgaA (BRAD3257_3080), sgaA (BRAD3257_3081).
(3) Hydroxypyruvate <=> D-Glycerate. D-Glycerate + NAD+ <=> Hydroxypyruvate + NADH + H+ (R01388, EC 1.1.1.26, 1.1.1.81). Catalysed by glyoxylate reductase: gyaR (BRAD3257_0063); glyoxylate/hydroxypyruvate reductase: ghrA (BRAD3257_2295), ghrA (BRAD3257_2356), BRAD3257_2544, ghrA (BRAD3257_7371), ghrA (BRAD3257_7527), BRAD3257_8056.
(4) D-Glycerate <=> 2-Phospho-D-glycerate. D-Glycerate + ATP <=> 2-Phospho-D-glycerate + ADP (R08572, EC 2.7.1.165). Catalysed by glycerate 2-kinase: ttuD (BRAD3257_8251).
(5) 2-Phospho-D-glycerate <=> Phosphoenolpyruvate. 2-Phospho-D-glycerate <=> Phosphoenolpyruvate + H2O (R00658, EC 4.2.1.11). Catalysed by enolase 1/2/3: eno (BRAD3257_4248).
(6) Phosphoenolpyruvate <=> Oxaloacetate. Reaction R00345 (ppc), as in step 1 of module M00168.
(7) Oxaloacetate <=> (S)-Malate. Reaction R00342 (mdh), as in step 2 of module M00168.
(8) (S)-Malate <=> L-Malyl-CoA. Reaction R01256. No gene is listed for this step.
(9) L-Malyl-CoA <=> Glyoxylate. Reaction R00473. No gene is listed for this step.
(10) Glyoxylate <=> Glycine. Reaction R00588 (sgaA), as in step 2 of module M00346.

Phenylacetate degradation, phenylaxetate => acetyl-CoA/succinyl-CoA (module M00878, partly present):
(1) Phenylacetic acid <=> Phenylacetyl-CoA. ATP + Phenylacetic acid + CoA <=> AMP + Diphosphate + Phenylacetyl-CoA (R02539, EC 6.2.1.30). Catalysed by phenylacetate-CoA ligase: paaK (BRAD3257_5811).
(2) Phenylacetyl-CoA <=> 2-(1,2-Epoxy-1,2-dihydrophenyl)acetyl-CoA. Phenylacetyl-CoA + Oxygen + NADPH + H+ <=> 2-(1,2-Epoxy-1,2-dihydrophenyl)acetyl-CoA + H2O + NADP+ (R09838, EC 1.14.13.149). Catalysed by ring-1,2-phenylacetyl-CoA epoxidase subunit PaaA: paaA (BRAD3257_5817); ring-1,2-phenylacetyl-CoA epoxidase subunit PaaB: paaB (BRAD3257_5816); ring-1,2-phenylacetyl-CoA epoxidase subunit PaaC: paaC (BRAD3257_5815); ring-1,2-phenylacetyl-CoA epoxidase subunit PaaD: paaD (BRAD3257_5814); ring-1,2-phenylacetyl-CoA epoxidase subunit PaaE: paaJ (BRAD3257_5813).
(3) 2-(1,2-Epoxy-1,2-dihydrophenyl)acetyl-CoA <=> 2-Oxepin-2(3H)-ylideneacetyl-CoA (R09837, EC 5.3.3.18). Catalysed by 2-(1,2-epoxy-1,2-dihydrophenyl)acetyl-CoA isomerase: BRAD3257_0632, paaG (BRAD3257_5760).
(4) 2-Oxepin-2(3H)-ylideneacetyl-CoA <=> 3-Oxo-5,6-dehydrosuberyl-CoA semialdehyde. Reaction R09836. No gene is listed for this step.
(5) 3-Oxo-5,6-dehydrosuberyl-CoA semialdehyde <=> 3-Oxo-5,6-dehydrosuberyl-CoA. Reaction R09820. No gene is listed for this step.
(6) 3-Oxo-5,6-dehydrosuberyl-CoA <=> 5-Carboxy-2-pentenoyl-CoA. 3-Oxo-5,6-dehydrosuberyl-CoA + CoA <=> 5-Carboxy-2-pentenoyl-CoA + Acetyl-CoA (R09839, EC 2.3.1.223). Catalysed by 2-(1,2-epoxy-1,2-dihydrophenyl)acetyl-CoA isomerase: BRAD3257_0632, paaG.
(7) 5-Carboxy-2-pentenoyl-CoA <=> (3S)-3-Hydroxyadipyl-CoA. 5-Carboxy-2-pentenoyl-CoA + H2O <=> (3S)-3-Hydroxyadipyl-CoA (R06942, EC 4.2.1.17). Catalysed by enoyl-CoA hydratase: fadB (BRAD3257_5673); 3-hydroxyacyl-CoA dehydrogenase / enoyl-CoA hydratase / 3-hydroxybutyryl-CoA epimerase: fadB (BRAD3257_0767), BRAD3257_6631.
(8) (3S)-3-Hydroxyadipyl-CoA <=> 3-Oxoadipyl-CoA. (3S)-3-Hydroxyadipyl-CoA + NAD+ <=> 3-Oxoadipyl-CoA + NADH + H+ (R06941, EC 1.1.1.157, 1.1.1.35). Catalysed by 3-hydroxybutyryl-CoA dehydrogenase: hbdA (BRAD3257_0893), hbdA (BRAD3257_2922), BRAD3257_3042; 3-hydroxyacyl-CoA dehydrogenase / enoyl-CoA hydratase / 3-hydroxybutyryl-CoA epimerase: fadB, BRAD3257_6631.
(9) 3-Oxoadipyl-CoA <=> Succinyl-CoA. Succinyl-CoA + Acetyl-CoA <=> CoA + 3-Oxoadipyl-CoA (R00829, EC 2.3.1.174). Catalysed by 3-oxoadipyl-CoA thiolase: pcaF (BRAD3257_8808).

Semi-phosphorylative Entner-Doudoroff pathway, gluconate => glycerate-3P (module M00308, partly present):
(1) D-Gluconic acid <=> 2-Dehydro-3-deoxy-D-gluconate. Reaction R01538. No gene is listed for this step.
(2) 2-Dehydro-3-deoxy-D-gluconate <=> 2-Dehydro-3-deoxy-6-phospho-D-gluconate. ATP + 2-Dehydro-3-deoxy-D-gluconate <=> ADP + 2-Dehydro-3-deoxy-6-phospho-D-gluconate (R01541, EC 2.7.1.45). Catalysed by 2-dehydro-3-deoxygluconokinase: kdgK (BRAD3257_5126).
(3) 2-Dehydro-3-deoxy-6-phospho-D-gluconate <=> D-Glyceraldehyde 3-phosphate + Pyruvate (R05605, EC 4.1.2.14). Catalysed by 2-dehydro-3-deoxyphosphogluconate aldolase / (4S)-4-hydroxy-2-oxoglutarate aldolase: eda (BRAD3257_5125).
(4) D-Glyceraldehyde 3-phosphate <=> 3-Phospho-D-glyceroyl phosphate. Reaction R01061 (epd), as in step 3 of module M00165.
(5) 3-Phospho-D-glyceroyl phosphate <=> 3-Phospho-D-glycerate. Reaction R01512 (pgk), as in step 2 of module M00165.

Ectoine biosynthesis, aspartate => ectoine (module M00033, partly present):
(1) L-Aspartate <=> 4-Phospho-L-aspartate. ATP + L-Aspartate <=> ADP + 4-Phospho-L-aspartate (R00480, EC 2.7.2.4). Catalysed by aspartate kinase: lysC (BRAD3257_0561).
(2) 4-Phospho-L-aspartate <=> L-Aspartate 4-semialdehyde. L-Aspartate 4-semialdehyde + Orthophosphate + NADP+ <=> 4-Phospho-L-aspartate + NADPH + H+ (R02291, EC 1.2.1.11). Catalysed by aspartate-semialdehyde dehydrogenase: asd (BRAD3257_0345), asd (BRAD3257_4374).
(3) L-Aspartate 4-semialdehyde <=> L-2,4-Diaminobutanoate. L-Glutamate + L-Aspartate 4-semialdehyde <=> 2-Oxoglutarate + L-2,4-Diaminobutanoate (R06977, EC 2.6.1.76). Catalysed by diaminobutyrate-2-oxoglutarate transaminase: BRAD3257_1757, BRAD3257_7600; L-2,4-diaminobutyrate transaminase: BRAD3257_7616.
(4) L-2,4-Diaminobutanoate <=> N(gamma)-Acetyldiaminobutyrate. Reaction R06978. No gene is listed for this step.
(5) N(gamma)-Acetyldiaminobutyrate <=> Ectoine. Reaction R06979. No gene is listed for this step.

Nicotinate degradation, nicotinate => fumarate (module M00622, partly present):
(1) Nicotinate <=> 6-Hydroxynicotinate. Nicotinate + H2O + 2 Ferricytochrome <=> 6-Hydroxynicotinate + 2 Ferrocytochrome + 2 H+ (R09473, EC 1.17.2.1). Catalysed by nicotinate dehydrogenase subunit A: nicA (BRAD3257_3073), nicA (BRAD3257_5215); nicotinate dehydrogenase subunit B: nicB (BRAD3257_5216).
(2) 6-Hydroxynicotinate <=> 2,5-Dihydroxypyridine. Reaction R08764. No gene is listed for this step.
(3) 2,5-Dihydroxypyridine <=> N-Formylmaleamic acid. 2,5-Dihydroxypyridine + Oxygen <=> N-Formylmaleamic acid (R09125, EC 1.13.11.9). Catalysed by 2,5-dihydroxypyridine 5,6-dioxygenase: BRAD3257_3041.
(4) N-Formylmaleamic acid <=> Maleamate. Reaction R09126. No gene is listed for this step.
(5) Maleamate <=> Maleic acid. Reaction R03540. No gene is listed for this step.
(6) Maleic acid <=> Fumarate (R01087, EC 5.2.1.1). Catalysed by maleate isomerase: BRAD3257_5317.

Dimethylsulfoniopropionate (DMSP) degradation, demethylation pathway, DMSP => methanethiol (module M00990, partly present):
(1) S,S-Dimethyl-beta-propiothetin <=> 3-(Methylthio)propanoate. Reaction R10333. No gene is listed for this step.
(2) 3-(Methylthio)propanoate <=> 3-(Methylthio)propanoyl-CoA. ATP + 3-(Methylthio)propanoate + CoA <=> AMP + Diphosphate + 3-(Methylthio)propanoyl-CoA (R10820, EC 6.2.1.44). Catalysed by 3-(methylthio)propionyl---CoA ligase: BRAD3257_4504, alkK (BRAD3257_5176), alkK (BRAD3257_6404).
(3) 3-(Methylthio)propanoyl-CoA <=> 3-(Methylthio)acryloyl-CoA. 3-(Methylthio)propanoyl-CoA + Acceptor <=> 3-(Methylthio)acryloyl-CoA + Reduced acceptor (R11130, EC 1.3.99.41). Catalysed by 3-(methylsulfanyl)propanoyl-CoA dehydrogenase: BRAD3257_0765, mmgC (BRAD3257_6360).
(4) 3-(Methylthio)acryloyl-CoA <=> Methanethiol + Acetaldehyde. 3-(Methylthio)acryloyl-CoA + 2 H2O <=> Acetaldehyde + Methanethiol + CoA + CO2 (R10936, EC 4.2.1.155). Catalysed by (methylthio)acryloyl-CoA hydratase: fad (BRAD3257_8266).

Further reactions:
  Acetyl-CoA <=> Malonyl-CoA. ATP + Acetyl-CoA + HCO3- <=> ADP + Orthophosphate + Malonyl-CoA (R00742, EC 6.4.1.2). Catalysed by acetyl-CoA carboxylase, biotin carboxylase subunit: accC (BRAD3257_4742); acetyl-CoA carboxylase carboxyl transferase subunit alpha: accA (BRAD3257_0577); acetyl-CoA carboxylase carboxyl transferase subunit beta: accD (BRAD3257_0084); acetyl-CoA carboxylase biotin carboxyl carrier protein: accB (BRAD3257_4741).
  3-Hydroxypropionyl-CoA <=> Propenoyl-CoA. 3-Hydroxypropionyl-CoA <=> Propenoyl-CoA + H2O (R03045, EC 4.2.1.17). Catalysed by enoyl-CoA hydratase: fadB; 3-hydroxyacyl-CoA dehydrogenase / enoyl-CoA hydratase / 3-hydroxybutyryl-CoA epimerase: fadB, BRAD3257_6631.
  Propenoyl-CoA <=> Propanoyl-CoA. Propanoyl-CoA + NADP+ <=> Propenoyl-CoA + NADPH + H+ (R00919, EC 1.3.1.-). Catalysed by acrylyl-CoA reductase (NADPH): yhdH (BRAD3257_6501).
  Crotonoyl-CoA <=> (S)-3-Hydroxybutanoyl-CoA. (S)-3-Hydroxybutanoyl-CoA <=> Crotonoyl-CoA + H2O (R03026, EC 4.2.1.17). Catalysed by enoyl-CoA hydratase: fadB; 3-hydroxyacyl-CoA dehydrogenase / enoyl-CoA hydratase / 3-hydroxybutyryl-CoA epimerase: fadB, BRAD3257_6631; enoyl-CoA hydratase: BRAD3257_1823.
  (S)-3-Hydroxybutanoyl-CoA <=> Acetoacetyl-CoA. (S)-3-Hydroxybutanoyl-CoA + NAD+ <=> Acetoacetyl-CoA + NADH + H+ (R01975, EC 1.1.1.35). Catalysed by 3-hydroxyacyl-CoA dehydrogenase / enoyl-CoA hydratase / 3-hydroxybutyryl-CoA epimerase: fadB, BRAD3257_6631; 3-hydroxyacyl-CoA dehydrogenase: BRAD3257_1822, BRAD3257_7386, BRAD3257_8239.
  Catechol <=> 2-Hydroxymuconate semialdehyde. Catechol + Oxygen <=> 2-Hydroxymuconate semialdehyde (R00816, EC 1.13.11.2). Catalysed by catechol 2,3-dioxygenase: BRAD3257_1365, BRAD3257_8517, BRAD3257_8709.
  2-Hydroxymuconate <=> gamma-Oxalocrotonate (R03966, EC 5.3.2.6). Catalysed by 4-oxalocrotonate tautomerase: BRAD3257_1189, BRAD3257_3826.
  4-Methylcatechol <=> 2-Hydroxy-5-methyl-cis,cis-muconic semialdehyde. 4-Methylcatechol + Oxygen <=> 2-Hydroxy-5-methyl-cis,cis-muconic semialdehyde (R05295, EC 1.13.11.2). Catalysed by catechol 2,3-dioxygenase: BRAD3257_1365, BRAD3257_8517, BRAD3257_8709.
  2-Hydroxy-5-methyl-cis,cis-muconate <=> 2-Oxo-5-methyl-cis-muconate (R05389, EC 5.3.2.6). Catalysed by 4-oxalocrotonate tautomerase: BRAD3257_1189, BRAD3257_3826.
  Oxaloacetate + Acetyl-CoA <=> Citrate. Citrate + CoA <=> Acetyl-CoA + H2O + Oxaloacetate (R00351, EC 2.3.3.1). Catalysed by citrate synthase: BRAD3257_0585, cisZ (BRAD3257_0586), BRAD3257_1562, gltA (BRAD3257_4206).
  Isocitrate <=> Oxalosuccinate. Isocitrate + NADP+ <=> Oxalosuccinate + NADPH + H+ (R01899, EC 1.1.1.42). Catalysed by isocitrate dehydrogenase: icd.
  Oxalosuccinate <=> 2-Oxoglutarate. Oxalosuccinate <=> 2-Oxoglutarate + CO2 (R00268, EC 1.1.1.42). Catalysed by isocitrate dehydrogenase: icd.
  2-Oxoglutarate <=> L-Glutamate. L-Glutamate + NADP+ + H2O <=> 2-Oxoglutarate + Ammonia + NADPH + H+ (R00248, EC 1.4.1.13, 1.4.1.3). Catalysed by glutamate dehydrogenase (NAD(P)+): gdhA (BRAD3257_7367); glutamate synthase (NADPH) large chain: gltB (BRAD3257_1015); glutamate synthase (NADPH) small chain: gltD (BRAD3257_1014).
  5-Aminopentanoate <=> 5-Oxopentanoate. 5-Aminopentanoate + 2-Oxoglutarate <=> 5-Oxopentanoate + L-Glutamate (R02274, EC 2.6.1.48). Catalysed by 4-aminobutyrate aminotransferase / (S)-3-amino-2-methylpropionate transaminase / 5-aminovalerate transaminase: puuE (BRAD3257_7362).
  5-Oxopentanoate <=> Glutarate. 5-Oxopentanoate + NAD+ + H2O <=> Glutarate + NADH + H+ (R02401, EC 1.2.1.20). Catalysed by succinate-semialdehyde dehydrogenase / glutarate-semialdehyde dehydrogenase: gabD (BRAD3257_0022), gabD (BRAD3257_2291), araE (BRAD3257_5417), gabD (BRAD3257_7361), gabD (BRAD3257_7368).
  Glutaryl-CoA <=> Crotonoyl-CoA. Glutaryl-CoA + Electron-transferring flavoprotein <=> Crotonoyl-CoA + Reduced electron-transferring flavoprotein + CO2 (R02488, EC 1.3.8.6). Catalysed by glutaryl-CoA dehydrogenase: gcdH (BRAD3257_6407).
  D-Lysine <=> 6-Amino-2-oxohexanoate (R13034). Catalysed by D-lysine oxidase: BRAD3257_4732.
  L-2-Aminoadipate 6-semialdehyde <=> L-2-Aminoadipate (R13037). Catalysed by L-aminoadipate-semialdehyde dehydrogenase: BRAD3257_5798.
  2-Oxoadipate <=> (R)-2-Hydroxyglutarate. 2-Oxoadipate + Oxygen <=> (R)-2-Hydroxyglutarate + CO2 (R13011, EC 1.13.11.93). Catalysed by 2-oxoadipate dioxygenase/decarboxylase: BRAD3257_5797.
  trans-Cinnamate <=> cis-3-(3-Carboxyethenyl)-3,5-cyclohexadiene-1,2-diol. trans-Cinnamate + Oxygen + NADH + H+ <=> cis-3-(3-Carboxyethenyl)-3,5-cyclohexadiene-1,2-diol + NAD+ (R06783, EC 1.14.12.19). Catalysed by 3-phenylpropionate/trans-cinnamate dioxygenase ferredoxin reductase component: thcD (BRAD3257_5883), thcD (BRAD3257_6129); 3-phenylpropionate/trans-cinnamate dioxygenase ferredoxin component: BRAD3257_5331.
  trans-3-Hydroxycinnamate <=> trans-2,3-Dihydroxycinnamate. trans-3-Hydroxycinnamate + Oxygen + NADH + H+ <=> trans-2,3-Dihydroxycinnamate + H2O + NAD+ (R06787, EC 1.14.13.127). Catalysed by 3-(3-hydroxy-phenyl)propionate hydroxylase: BRAD3257_0487, BRAD3257_2198, BRAD3257_3800.
  trans-2,3-Dihydroxycinnamate <=> 2-Hydroxy-6-ketononatrienedioate. trans-2,3-Dihydroxycinnamate + Oxygen <=> 2-Hydroxy-6-ketononatrienedioate (R06788, EC 1.13.11.16). Catalysed by 2,3-dihydroxyphenylpropionate 1,2-dioxygenase: mhpB (BRAD3257_2214).
  2-Hydroxy-6-ketononatrienedioate <=> 2-Hydroxy-2,4-pentadienoate. 2-Hydroxy-6-ketononatrienedioate + H2O <=> 2-Hydroxy-2,4-pentadienoate + Fumarate (R06789, EC 3.7.1.14). Catalysed by 2-hydroxy-6-oxonona-2,4-dienedioate hydrolase: BRAD3257_2216.
  Acetate <=> Acetyl-CoA. ATP + Acetate + CoA <=> AMP + Diphosphate + Acetyl-CoA (R00235, EC 6.2.1.1). Catalysed by acetyl-CoA synthetase: acs (BRAD3257_0270), BRAD3257_1294, BRAD3257_5096, BRAD3257_7682, BRAD3257_7684.
  10-Formyltetrahydrofolate <=> 5,10-Methenyltetrahydrofolate. 5,10-Methenyltetrahydrofolate + H2O <=> 10-Formyltetrahydrofolate + H+ (R01655, EC 3.5.4.9). Catalysed by methylenetetrahydrofolate dehydrogenase (NADP+) / methenyltetrahydrofolate cyclohydrolase: folD (BRAD3257_0293).
  5,10-Methenyltetrahydrofolate <=> 5,10-Methylenetetrahydrofolate. 5,10-Methylenetetrahydrofolate + NADP+ <=> 5,10-Methenyltetrahydrofolate + NADPH (R01220, EC 1.5.1.5). Catalysed by methylenetetrahydrofolate dehydrogenase (NADP+) / methenyltetrahydrofolate cyclohydrolase: folD.
  5,10-Methylenetetrahydrofolate <=> 5-Methyltetrahydrofolate. 5-Methyltetrahydrofolate + NAD+ <=> 5,10-Methylenetetrahydrofolate + NADH + H+ (R07168, EC 1.5.1.54). Catalysed by methylenetetrahydrofolate reductase (NADH): metF (BRAD3257_8227).
  (2R)-3-Sulfolactate <=> 3-Sulfopyruvate. (2R)-3-Sulfolactate + NAD+ <=> 3-Sulfopyruvate + NADH + H+ (R07136, EC 1.1.1.37). Catalysed by malate dehydrogenase: mdh.
